Fatty acid metabolism - Faecalibacter bovis
KEGG pathway fbo01212
Organism: Faecalibacter bovis (Prokaryotes > Bacteria > Bacteroidota > Faecalibacter)
The steps and any description are KEGG's general ones. This genome's genes are matched to them by orthology.
Class: Pathway map

Fatty acid biosynthesis, elongation (module M00083, complete in this genome)
1) Acetyl-[acyl-carrier protein] + Malonyl-[acyl-carrier protein] => Acetoacetyl-[acp]. Acetyl-[acyl-carrier protein] + Malonyl-[acyl-carrier protein] <=> Acetoacetyl-[acp] + CO2 + Acyl-carrier protein (R04355, EC 2.3.1.179). Catalysed by 3-oxoacyl-[acyl-carrier-protein] synthase II: fabF (J9309_05190).
2) Acetoacetyl-[acp] => (3R)-3-Hydroxybutanoyl-[acyl-carrier protein]. (3R)-3-Hydroxybutanoyl-[acyl-carrier protein] + NADP+ <=> Acetoacetyl-[acp] + NADPH + H+ (R04533, EC 1.1.1.100). Catalysed by 3-oxoacyl-[acyl-carrier protein] reductase: fabG (J9309_12785).
3) (3R)-3-Hydroxybutanoyl-[acyl-carrier protein] => But-2-enoyl-[acyl-carrier protein]. (3R)-3-Hydroxybutanoyl-[acyl-carrier protein] <=> But-2-enoyl-[acyl-carrier protein] + H2O (R04428, EC 4.2.1.59). Catalysed by UDP-3-O-[3-hydroxymyristoyl] N-acetylglucosamine deacetylase / 3-hydroxyacyl-[acyl-carrier-protein] dehydratase: J9309_12815.
4) But-2-enoyl-[acyl-carrier protein] => Butyryl-[acp]. Butyryl-[acp] + NAD+ <=> But-2-enoyl-[acyl-carrier protein] + NADH + H+ (R04429, EC 1.3.1.9). Catalysed by enoyl-[acyl-carrier protein] reductase I: J9309_12480; enoyl-[acyl-carrier protein] reductase II: J9309_09965. Alternatively: Butyryl-[acp] + NADP+ <=> But-2-enoyl-[acyl-carrier protein] + NADPH + H+ (R04430, EC 1.3.1.10). Catalysed by enoyl-[acyl-carrier protein] reductase I: J9309_12480.
5) Butyryl-[acp] + Malonyl-[acyl-carrier protein] => 3-Oxohexanoyl-[acp]. Butyryl-[acp] + Malonyl-[acyl-carrier protein] <=> 3-Oxohexanoyl-[acp] + CO2 + Acyl-carrier protein (R04952, EC 2.3.1.179). Catalysed by 3-oxoacyl-[acyl-carrier-protein] synthase II: fabF.
6) 3-Oxohexanoyl-[acp] => (3R)-3-Hydroxyhexanoyl-[acyl-carrier protein]. (3R)-3-Hydroxyhexanoyl-[acyl-carrier protein] + NADP+ <=> 3-Oxohexanoyl-[acp] + NADPH + H+ (R04953, EC 1.1.1.100). Catalysed by 3-oxoacyl-[acyl-carrier protein] reductase: fabG.
7) (3R)-3-Hydroxyhexanoyl-[acyl-carrier protein] => trans-Hex-2-enoyl-[acp]. (3R)-3-Hydroxyhexanoyl-[acyl-carrier protein] <=> trans-Hex-2-enoyl-[acp] + H2O (R04954, EC 4.2.1.59). Catalysed by UDP-3-O-[3-hydroxymyristoyl] N-acetylglucosamine deacetylase / 3-hydroxyacyl-[acyl-carrier-protein] dehydratase: J9309_12815.
8) trans-Hex-2-enoyl-[acp] => Hexanoyl-[acp]. Hexanoyl-[acp] + NAD+ <=> trans-Hex-2-enoyl-[acp] + NADH + H+ (R04955, EC 1.3.1.9). Catalysed by enoyl-[acyl-carrier protein] reductase I: J9309_12480; enoyl-[acyl-carrier protein] reductase II: J9309_09965. Alternatively: Hexanoyl-[acp] + NADP+ <=> trans-Hex-2-enoyl-[acp] + NADPH + H+ (R04956, EC 1.3.1.10). Catalysed by enoyl-[acyl-carrier protein] reductase I: J9309_12480.
9) Hexanoyl-[acp] + Malonyl-[acyl-carrier protein] => 3-Oxooctanoyl-[acp]. Hexanoyl-[acp] + Malonyl-[acyl-carrier protein] <=> 3-Oxooctanoyl-[acp] + CO2 + Acyl-carrier protein (R04957, EC 2.3.1.179). Catalysed by 3-oxoacyl-[acyl-carrier-protein] synthase II: fabF.
10) 3-Oxooctanoyl-[acp] => (3R)-3-Hydroxyoctanoyl-[acyl-carrier protein]. (3R)-3-Hydroxyoctanoyl-[acyl-carrier protein] + NADP+ <=> 3-Oxooctanoyl-[acp] + NADPH + H+ (R04536, EC 1.1.1.100). Catalysed by 3-oxoacyl-[acyl-carrier protein] reductase: fabG.
11) (3R)-3-Hydroxyoctanoyl-[acyl-carrier protein] => trans-Oct-2-enoyl-[acp]. (3R)-3-Hydroxyoctanoyl-[acyl-carrier protein] <=> trans-Oct-2-enoyl-[acp] + H2O (R04537, EC 4.2.1.59). Catalysed by UDP-3-O-[3-hydroxymyristoyl] N-acetylglucosamine deacetylase / 3-hydroxyacyl-[acyl-carrier-protein] dehydratase: J9309_12815.
12) trans-Oct-2-enoyl-[acp] => Octanoyl-[acp]. Octanoyl-[acp] + NAD+ <=> trans-Oct-2-enoyl-[acp] + NADH + H+ (R04958, EC 1.3.1.9). Catalysed by enoyl-[acyl-carrier protein] reductase I: J9309_12480; enoyl-[acyl-carrier protein] reductase II: J9309_09965. Alternatively: Octanoyl-[acp] + NADP+ <=> trans-Oct-2-enoyl-[acp] + NADPH + H+ (R04959, EC 1.3.1.10). Catalysed by enoyl-[acyl-carrier protein] reductase I: J9309_12480.
13) Octanoyl-[acp] + Malonyl-[acyl-carrier protein] => 3-Oxodecanoyl-[acp]. Octanoyl-[acp] + Malonyl-[acyl-carrier protein] <=> 3-Oxodecanoyl-[acp] + CO2 + Acyl-carrier protein (R04960, EC 2.3.1.179). Catalysed by 3-oxoacyl-[acyl-carrier-protein] synthase II: fabF.
14) 3-Oxodecanoyl-[acp] => (3R)-3-Hydroxydecanoyl-[acyl-carrier protein]. (3R)-3-Hydroxydecanoyl-[acyl-carrier protein] + NADP+ <=> 3-Oxodecanoyl-[acp] + NADPH (R04534, EC 1.1.1.100). Catalysed by 3-oxoacyl-[acyl-carrier protein] reductase: fabG.
15) (3R)-3-Hydroxydecanoyl-[acyl-carrier protein] => trans-Dec-2-enoyl-[acp]. (3R)-3-Hydroxydecanoyl-[acyl-carrier protein] <=> trans-Dec-2-enoyl-[acp] + H2O (R04535, EC 4.2.1.59). Catalysed by UDP-3-O-[3-hydroxymyristoyl] N-acetylglucosamine deacetylase / 3-hydroxyacyl-[acyl-carrier-protein] dehydratase: J9309_12815.
16) trans-Dec-2-enoyl-[acp] => Decanoyl-[acp]. Decanoyl-[acp] + NAD+ <=> trans-Dec-2-enoyl-[acp] + NADH + H+ (R04961, EC 1.3.1.9). Catalysed by enoyl-[acyl-carrier protein] reductase I: J9309_12480; enoyl-[acyl-carrier protein] reductase II: J9309_09965. Alternatively: Decanoyl-[acp] + NADP+ <=> trans-Dec-2-enoyl-[acp] + NADPH + H+ (R04962, EC 1.3.1.10). Catalysed by enoyl-[acyl-carrier protein] reductase I: J9309_12480.
17) Decanoyl-[acp] + Malonyl-[acyl-carrier protein] => 3-Oxododecanoyl-[acp]. Decanoyl-[acp] + Malonyl-[acyl-carrier protein] <=> 3-Oxododecanoyl-[acp] + CO2 + Acyl-carrier protein (R04963, EC 2.3.1.179). Catalysed by 3-oxoacyl-[acyl-carrier-protein] synthase II: fabF.
18) 3-Oxododecanoyl-[acp] => (3R)-3-Hydroxydodecanoyl-[acyl-carrier protein]. (3R)-3-Hydroxydodecanoyl-[acyl-carrier protein] + NADP+ <=> 3-Oxododecanoyl-[acp] + NADPH + H+ (R04964, EC 1.1.1.100). Catalysed by 3-oxoacyl-[acyl-carrier protein] reductase: fabG.
19) (3R)-3-Hydroxydodecanoyl-[acyl-carrier protein] => trans-Dodec-2-enoyl-[acp]. (3R)-3-Hydroxydodecanoyl-[acyl-carrier protein] <=> trans-Dodec-2-enoyl-[acp] + H2O (R04965, EC 4.2.1.59). Catalysed by UDP-3-O-[3-hydroxymyristoyl] N-acetylglucosamine deacetylase / 3-hydroxyacyl-[acyl-carrier-protein] dehydratase: J9309_12815.
20) trans-Dodec-2-enoyl-[acp] => Dodecanoyl-[acyl-carrier protein]. Dodecanoyl-[acyl-carrier protein] + NAD+ <=> trans-Dodec-2-enoyl-[acp] + NADH + H+ (R04724, EC 1.3.1.9). Catalysed by enoyl-[acyl-carrier protein] reductase I: J9309_12480; enoyl-[acyl-carrier protein] reductase II: J9309_09965. Alternatively: Dodecanoyl-[acyl-carrier protein] + NADP+ <=> trans-Dodec-2-enoyl-[acp] + NADPH + H+ (R04725, EC 1.3.1.10). Catalysed by enoyl-[acyl-carrier protein] reductase I: J9309_12480.
21) Dodecanoyl-[acyl-carrier protein] + Malonyl-[acyl-carrier protein] => 3-Oxotetradecanoyl-[acp]. Dodecanoyl-[acyl-carrier protein] + Malonyl-[acyl-carrier protein] <=> 3-Oxotetradecanoyl-[acp] + CO2 + Acyl-carrier protein (R04726, EC 2.3.1.179). Catalysed by 3-oxoacyl-[acyl-carrier-protein] synthase II: fabF.
22) 3-Oxotetradecanoyl-[acp] => (3R)-3-Hydroxytetradecanoyl-[acyl-carrier protein]. (3R)-3-Hydroxytetradecanoyl-[acyl-carrier protein] + NADP+ <=> 3-Oxotetradecanoyl-[acp] + NADPH + H+ (R04566, EC 1.1.1.100). Catalysed by 3-oxoacyl-[acyl-carrier protein] reductase: fabG.
23) (3R)-3-Hydroxytetradecanoyl-[acyl-carrier protein] => trans-Tetradec-2-enoyl-[acp]. (3R)-3-Hydroxytetradecanoyl-[acyl-carrier protein] <=> trans-Tetradec-2-enoyl-[acp] + H2O (R04568, EC 4.2.1.59). Catalysed by UDP-3-O-[3-hydroxymyristoyl] N-acetylglucosamine deacetylase / 3-hydroxyacyl-[acyl-carrier-protein] dehydratase: J9309_12815.
24) trans-Tetradec-2-enoyl-[acp] => Tetradecanoyl-[acp]. Tetradecanoyl-[acp] + NAD+ <=> trans-Tetradec-2-enoyl-[acp] + NADH + H+ (R04966, EC 1.3.1.9). Catalysed by enoyl-[acyl-carrier protein] reductase I: J9309_12480; enoyl-[acyl-carrier protein] reductase II: J9309_09965. Alternatively: Tetradecanoyl-[acp] + NADP+ <=> trans-Tetradec-2-enoyl-[acp] + NADPH + H+ (R04967, EC 1.3.1.10). Catalysed by enoyl-[acyl-carrier protein] reductase I: J9309_12480.
25) Tetradecanoyl-[acp] + Malonyl-[acyl-carrier protein] => 3-Oxohexadecanoyl-[acp]. Tetradecanoyl-[acp] + Malonyl-[acyl-carrier protein] <=> 3-Oxohexadecanoyl-[acp] + CO2 + Acyl-carrier protein (R04968, EC 2.3.1.179). Catalysed by 3-oxoacyl-[acyl-carrier-protein] synthase II: fabF.
26) 3-Oxohexadecanoyl-[acp] => (3R)-3-Hydroxypalmitoyl-[acyl-carrier protein]. (3R)-3-Hydroxypalmitoyl-[acyl-carrier protein] + NADP+ <=> 3-Oxohexadecanoyl-[acp] + NADPH + H+ (R04543, EC 1.1.1.100). Catalysed by 3-oxoacyl-[acyl-carrier protein] reductase: fabG.
27) (3R)-3-Hydroxypalmitoyl-[acyl-carrier protein] => trans-Hexadec-2-enoyl-[acp]. (3R)-3-Hydroxypalmitoyl-[acyl-carrier protein] <=> trans-Hexadec-2-enoyl-[acp] + H2O (R04544, EC 4.2.1.59). Catalysed by UDP-3-O-[3-hydroxymyristoyl] N-acetylglucosamine deacetylase / 3-hydroxyacyl-[acyl-carrier-protein] dehydratase: J9309_12815.
28) trans-Hexadec-2-enoyl-[acp] => Hexadecanoyl-[acp]. Hexadecanoyl-[acp] + NAD+ <=> trans-Hexadec-2-enoyl-[acp] + NADH + H+ (R04969, EC 1.3.1.9). Catalysed by enoyl-[acyl-carrier protein] reductase I: J9309_12480; enoyl-[acyl-carrier protein] reductase II: J9309_09965. Alternatively: Hexadecanoyl-[acp] + NADP+ <=> trans-Hexadec-2-enoyl-[acp] + NADPH + H+ (R04970, EC 1.3.1.10). Catalysed by enoyl-[acyl-carrier protein] reductase I: J9309_12480.

Fatty acid biosynthesis, initiation (module M00082, complete in this genome)
1) Acetyl-CoA => Malonyl-CoA. ATP + Acetyl-CoA + HCO3- <=> ADP + Orthophosphate + Malonyl-CoA (R00742, EC 6.4.1.2). Catalysed by acetyl-CoA carboxylase, biotin carboxylase subunit: accC (J9309_01700); acetyl-CoA carboxylase carboxyl transferase subunit alpha: J9309_00505; acetyl-CoA carboxylase carboxyl transferase subunit beta: accD (J9309_02260); acetyl-CoA carboxylase biotin carboxyl carrier protein: accB (J9309_01695).
2) Malonyl-CoA => Malonyl-[acyl-carrier protein]. Malonyl-CoA + Acyl-carrier protein <=> CoA + Malonyl-[acyl-carrier protein] (R01626, EC 2.3.1.39). Catalysed by [acyl-carrier-protein] S-malonyltransferase: fabD (J9309_10485).
3) From the substrate of step 1: Acetyl-CoA => Acetyl-[acyl-carrier protein]. Reaction R01624. No gene is listed for this step.
4) Acetyl-[acyl-carrier protein] + Malonyl-[acyl-carrier protein] => Acetoacetyl-[acp]. Reaction R04355 (fabF), as in step 1 of module M00083.
Alternative to steps 3-4: Acetyl-CoA + Malonyl-[acyl-carrier protein] => Acetoacetyl-[acp]. Acetyl-CoA + Malonyl-[acyl-carrier protein] <=> Acetoacetyl-[acp] + CoA + CO2 (R10707, EC 2.3.1.180). Catalysed by 3-oxoacyl-[acyl-carrier-protein] synthase III: J9309_01200, J9309_08140, J9309_10745, J9309_12910.

beta-Oxidation (module M00087, partly present)
1) Palmitoyl-CoA => trans-Hexadec-2-enoyl-CoA. Reaction R01279. No gene is listed for this step.
2) trans-Hexadec-2-enoyl-CoA <=> (S)-3-Hydroxyhexadecanoyl-CoA. (S)-3-Hydroxyhexadecanoyl-CoA <=> trans-Hexadec-2-enoyl-CoA + H2O (R04738, EC 4.2.1.17). Catalysed by 3-hydroxyacyl-CoA dehydrogenase / enoyl-CoA hydratase / 3-hydroxybutyryl-CoA epimerase: J9309_08845.
3) (S)-3-Hydroxyhexadecanoyl-CoA <=> 3-Oxopalmitoyl-CoA. (S)-3-Hydroxyhexadecanoyl-CoA + NAD+ <=> 3-Oxopalmitoyl-CoA + NADH + H+ (R04737, EC 1.1.1.35). Catalysed by 3-hydroxyacyl-CoA dehydrogenase / enoyl-CoA hydratase / 3-hydroxybutyryl-CoA epimerase: J9309_08845; 3-hydroxyacyl-CoA dehydrogenase: J9309_07810.
4) 3-Oxopalmitoyl-CoA <=> Tetradecanoyl-CoA + Acetyl-CoA. Tetradecanoyl-CoA + Acetyl-CoA <=> CoA + 3-Oxopalmitoyl-CoA (R03991, EC 2.3.1.16). Catalysed by acetyl-CoA acyltransferase: J9309_07820.
5) Tetradecanoyl-CoA => trans-Tetradec-2-enoyl-CoA. Reaction R03990. No gene is listed for this step.
6) trans-Tetradec-2-enoyl-CoA <=> (S)-3-Hydroxytetradecanoyl-CoA. (S)-3-Hydroxytetradecanoyl-CoA <=> trans-Tetradec-2-enoyl-CoA + H2O (R04740, EC 4.2.1.17). Catalysed by 3-hydroxyacyl-CoA dehydrogenase / enoyl-CoA hydratase / 3-hydroxybutyryl-CoA epimerase: J9309_08845.
7) (S)-3-Hydroxytetradecanoyl-CoA <=> 3-Oxotetradecanoyl-CoA. (S)-3-Hydroxytetradecanoyl-CoA + NAD+ <=> 3-Oxotetradecanoyl-CoA + NADH (R04739, EC 1.1.1.35). Catalysed by 3-hydroxyacyl-CoA dehydrogenase / enoyl-CoA hydratase / 3-hydroxybutyryl-CoA epimerase: J9309_08845; 3-hydroxyacyl-CoA dehydrogenase: J9309_07810.
8) 3-Oxotetradecanoyl-CoA <=> Lauroyl-CoA + Acetyl-CoA. Lauroyl-CoA + Acetyl-CoA <=> CoA + 3-Oxotetradecanoyl-CoA (R03858, EC 2.3.1.16). Catalysed by acetyl-CoA acyltransferase: J9309_07820.
9) Lauroyl-CoA => 2-trans-Dodecenoyl-CoA. Reaction R03857. No gene is listed for this step.
10) 2-trans-Dodecenoyl-CoA <=> (S)-3-Hydroxydodecanoyl-CoA. (S)-3-Hydroxydodecanoyl-CoA <=> 2-trans-Dodecenoyl-CoA + H2O (R04170, EC 4.2.1.17). Catalysed by 3-hydroxyacyl-CoA dehydrogenase / enoyl-CoA hydratase / 3-hydroxybutyryl-CoA epimerase: J9309_08845.
11) (S)-3-Hydroxydodecanoyl-CoA <=> 3-Oxododecanoyl-CoA. (S)-3-Hydroxydodecanoyl-CoA + NAD+ <=> 3-Oxododecanoyl-CoA + NADH + H+ (R04741, EC 1.1.1.35). Catalysed by 3-hydroxyacyl-CoA dehydrogenase / enoyl-CoA hydratase / 3-hydroxybutyryl-CoA epimerase: J9309_08845; 3-hydroxyacyl-CoA dehydrogenase: J9309_07810.
12) 3-Oxododecanoyl-CoA <=> Decanoyl-CoA + Acetyl-CoA. Decanoyl-CoA + Acetyl-CoA <=> CoA + 3-Oxododecanoyl-CoA (R04742, EC 2.3.1.16). Catalysed by acetyl-CoA acyltransferase: J9309_07820.
13) Decanoyl-CoA => trans-Dec-2-enoyl-CoA. Reaction R04754. No gene is listed for this step.
14) trans-Dec-2-enoyl-CoA <=> (S)-Hydroxydecanoyl-CoA. (S)-Hydroxydecanoyl-CoA <=> trans-Dec-2-enoyl-CoA + H2O (R04744, EC 4.2.1.17). Catalysed by 3-hydroxyacyl-CoA dehydrogenase / enoyl-CoA hydratase / 3-hydroxybutyryl-CoA epimerase: J9309_08845.
15) (S)-Hydroxydecanoyl-CoA <=> 3-Oxodecanoyl-CoA. (S)-Hydroxydecanoyl-CoA + NAD+ <=> 3-Oxodecanoyl-CoA + NADH + H+ (R04743, EC 1.1.1.35). Catalysed by 3-hydroxyacyl-CoA dehydrogenase: J9309_07810.
16) 3-Oxodecanoyl-CoA <=> Octanoyl-CoA + Acetyl-CoA. Octanoyl-CoA + Acetyl-CoA <=> CoA + 3-Oxodecanoyl-CoA (R03778, EC 2.3.1.16). Catalysed by acetyl-CoA acyltransferase: J9309_07820.
17) Octanoyl-CoA => trans-Oct-2-enoyl-CoA. Reaction R03777. No gene is listed for this step.
18) trans-Oct-2-enoyl-CoA <=> (S)-3-Hydroxyoctanoyl-CoA. (S)-3-Hydroxyoctanoyl-CoA <=> trans-Oct-2-enoyl-CoA + H2O (R04746, EC 4.2.1.17). Catalysed by 3-hydroxyacyl-CoA dehydrogenase / enoyl-CoA hydratase / 3-hydroxybutyryl-CoA epimerase: J9309_08845.
19) (S)-3-Hydroxyoctanoyl-CoA <=> 3-Oxooctanoyl-CoA. (S)-3-Hydroxyoctanoyl-CoA + NAD+ <=> 3-Oxooctanoyl-CoA + NADH + H+ (R04745, EC 1.1.1.35). Catalysed by 3-hydroxyacyl-CoA dehydrogenase / enoyl-CoA hydratase / 3-hydroxybutyryl-CoA epimerase: J9309_08845; 3-hydroxyacyl-CoA dehydrogenase: J9309_07810.
20) 3-Oxooctanoyl-CoA <=> Hexanoyl-CoA + Acetyl-CoA. Hexanoyl-CoA + Acetyl-CoA <=> CoA + 3-Oxooctanoyl-CoA (R04747, EC 2.3.1.16). Catalysed by acetyl-CoA acyltransferase: J9309_07820.
21) Hexanoyl-CoA => trans-Hex-2-enoyl-CoA. Reaction R04751. No gene is listed for this step.
22) trans-Hex-2-enoyl-CoA <=> (S)-Hydroxyhexanoyl-CoA. (S)-Hydroxyhexanoyl-CoA <=> trans-Hex-2-enoyl-CoA + H2O (R04749, EC 4.2.1.17). Catalysed by 3-hydroxyacyl-CoA dehydrogenase / enoyl-CoA hydratase / 3-hydroxybutyryl-CoA epimerase: J9309_08845.
23) (S)-Hydroxyhexanoyl-CoA <=> 3-Oxohexanoyl-CoA. (S)-Hydroxyhexanoyl-CoA + NAD+ <=> 3-Oxohexanoyl-CoA + NADH + H+ (R04748, EC 1.1.1.35). Catalysed by 3-hydroxyacyl-CoA dehydrogenase / enoyl-CoA hydratase / 3-hydroxybutyryl-CoA epimerase: J9309_08845; 3-hydroxyacyl-CoA dehydrogenase: J9309_07810.
24) 3-Oxohexanoyl-CoA <=> Butanoyl-CoA + Acetyl-CoA. Acetyl-CoA + Butanoyl-CoA <=> CoA + 3-Oxohexanoyl-CoA (R01177, EC 2.3.1.16, 2.3.1.9). Catalysed by acetyl-CoA C-acetyltransferase: J9309_00500, J9309_08840; acetyl-CoA acyltransferase: J9309_07820.
25) Butanoyl-CoA <=> Crotonoyl-CoA. Reaction R01175. No gene is listed for this step.
26) Crotonoyl-CoA <=> (S)-3-Hydroxybutanoyl-CoA. (S)-3-Hydroxybutanoyl-CoA <=> Crotonoyl-CoA + H2O (R03026, EC 4.2.1.17). Catalysed by 3-hydroxyacyl-CoA dehydrogenase / enoyl-CoA hydratase / 3-hydroxybutyryl-CoA epimerase: J9309_08845.
27) (S)-3-Hydroxybutanoyl-CoA <=> Acetoacetyl-CoA. (S)-3-Hydroxybutanoyl-CoA + NAD+ <=> Acetoacetyl-CoA + NADH + H+ (R01975, EC 1.1.1.35). Catalysed by 3-hydroxyacyl-CoA dehydrogenase / enoyl-CoA hydratase / 3-hydroxybutyryl-CoA epimerase: J9309_08845; 3-hydroxyacyl-CoA dehydrogenase: J9309_07810.
28) Acetoacetyl-CoA <=> Acetyl-CoA. 2 Acetyl-CoA <=> CoA + Acetoacetyl-CoA (R00238, EC 2.3.1.16, 2.3.1.9). Catalysed by acetyl-CoA C-acetyltransferase: J9309_00500, J9309_08840; acetyl-CoA acyltransferase: J9309_07820.

Further reactions
Hexadecanoic acid => Palmitoyl-CoA. ATP + Hexadecanoic acid + CoA <=> AMP + Palmitoyl-CoA + Diphosphate (R01280, EC 6.2.1.3). Catalysed by long-chain-fatty-acid---CoA ligase: J9309_08805, J9309_09450, J9309_09455, J9309_09460, J9309_09465, J9309_13400.
Hexadecanoyl-[acp] => 3-Oxostearoyl-[acp]. Hexadecanoyl-[acp] + Malonyl-[acyl-carrier protein] <=> 3-Oxostearoyl-[acp] + Acyl-carrier protein + CO2 (R07762, EC 2.3.1.179). Catalysed by 3-oxoacyl-[acyl-carrier-protein] synthase II: fabF.
3-Oxostearoyl-[acp] => (3R)-3-Hydroxyoctadecanoyl-[acyl-carrier protein]. 3-Oxostearoyl-[acp] + NADPH + H+ <=> (3R)-3-Hydroxyoctadecanoyl-[acyl-carrier protein] + NADP+ (R07763, EC 1.1.1.100). Catalysed by 3-oxoacyl-[acyl-carrier protein] reductase: fabG.
(2E)-Octadecenoyl-[acp] => Octadecanoyl-[acyl-carrier protein]. (2E)-Octadecenoyl-[acp] + NADH + H+ <=> Octadecanoyl-[acyl-carrier protein] + NAD+ (R07765, EC 1.3.1.9). Catalysed by enoyl-[acyl-carrier protein] reductase I: J9309_12480; enoyl-[acyl-carrier protein] reductase II: J9309_09965.
Links Octadecanoyl-[acyl-carrier protein] and Oleoyl-[acyl-carrier protein]. Octadecanoyl-[acyl-carrier protein] + 2 Reduced ferredoxin + Oxygen + 2 H+ <=> Oleoyl-[acyl-carrier protein] + 2 Oxidized ferredoxin + 2 H2O (R03370, EC 1.14.19.2). Catalysed by acyl-[acyl-carrier protein] desaturase: J9309_10390.
Links Stearoyl-CoA and Oleoyl-CoA. Stearoyl-CoA + 2 Ferrocytochrome b5 + Oxygen + 2 H+ <=> Oleoyl-CoA + 2 Ferricytochrome b5 + 2 H2O (R02222, EC 1.14.19.1). Catalysed by stearoyl-CoA desaturase (Delta-9 desaturase): J9309_10875.

Modules complete in this genome
beta-Oxidation, acyl-CoA synthesis (M00086)
Fatty acid biosynthesis, initiation (M00082)
Fatty acid biosynthesis, elongation (M00083)
